blankName (saracardoso/Metabolic_Models): Propanoate metabolism
Organism: Homo sapiens
21 reactions and 45 genes.

- ATP + CoA + propanoate -> AMP + PPi + propanoyl-CoA in the cytosol. MAR00153 (EC 6.2.1.17, 6.2.1.1, 3.1.2.2), encoded by ACSS3 or ACSS2 or ACSS1. PMID 11013297, 11013297, 10843999, 11150295, 1924964, 2009071, 7341659. Closed in the default model.
- AMP + H+ + propanoyl-CoA -> CoA + propinol adenylate in the cytosol. MAR04331 (EC 6.2.1.17, 6.2.1.1), encoded by ACSS3 or ACSS2 or ACSS1. PMID 10843999, 1924964, 2009071, 2884217, 7341659. Closed in the default model.
- H2O + OAA + propanoyl-CoA -> 2-methylcitrate + CoA + H+ in the cytosol. MAR08078, no gene assigned.
- 2-oxobutyrate + CoA + NAD+ -> CO2 + NADH + propanoyl-CoA in the mitochondria. MAR03800 (EC 1.2.7.2), encoded by BCKDHB and DLD and DBT and BCKDHA. PMID 2649080, 283398, 3718468, 9381974.
- FAD + propanoyl-CoA -> acrylyl-CoA + FADH2 in the mitochondria. MAR03212 (EC 1.3.99.3), encoded by ACAD10 or ACADM or ACADS or ACAD8 or ACAD9 or ACADSB or ACAD11.
- AMP + PPi + propanoyl-CoA -> ATP + CoA + propanoate in the mitochondria. MAR03797 (EC 6.2.1.17), encoded by ACSS3 or ACSS2 or ACSS1. PMID 10843999, 11150295, 1924964, 2009071, 7341659. Closed in the default model.
- ATP + H+ + propanoate -> PPi + propinol adenylate in the mitochondria. MAR04460 (EC 6.2.1.1, 6.2.1.17), encoded by ACSS3 or ACSS2 or ACSS1. PMID 10843999, 1924964, 2009071, 2884217, 7341659. Closed in the default model.
- 2 propanoyl-CoA <-> CoA + 2-Methyl-3-Oxo-Valeryl Coenzyme A in the mitochondria. Formation of 2-Methyl-3-Oxo-Valeryl Coa (EC 2.3.1.9), encoded by ACAT1.
- H2O + 2-Methyl-3-Oxo-Valeryl Coenzyme A -> CoA + H+ + 2-Methyl-3-Oxo-Valerate in the mitochondria. Formation of 2-Methyl-3-Oxo-Valerate, no gene assigned.
- H+ + malonyl-CoA -> acetyl-CoA + CO2 in the cytosol. MAR04105 (EC 4.1.1.9), encoded by MLYCD. PMID 101148, 10455107, 15003260, 4180063, 4731972, 5578610, 9869665.
- H+ + malonyl-CoA -> acetyl-CoA + CO2 in the mitochondria. MAR04106 (EC 4.1.1.9), encoded by MLYCD. PMID 101148, 10455107, 15003260, 4180063, 4731972, 5578610, 9869665.
- H+ + malonyl-CoA -> acetyl-CoA + CO2 in the peroxisome. MAR04107 (EC 4.1.1.9), encoded by MLYCD. PMID 101148, 10455107, 15003260, 4180063, 4731972, 5578610, 9869665.
- ATP + H+ + propanoate -> PPi + propinol adenylate in the cytosol. MAR04459 (EC 6.2.1.1, 6.2.1.17), encoded by ACSS3 or ACSS2 or ACSS1. PMID 10843999, 1924964, 2009071, 2884217, 7341659. Closed in the default model.
- acetoacetate + H+ -> acetone + CO2 in the mitochondria. MAR04464 (EC 4.1.1.4), no gene assigned. PMID 4076528, 4624981, 963888.
- 3-hydroxypropionyl-CoA + H2O -> CoA + H+ + hydracrylate in the mitochondria. MAR04741 (EC 3.1.2.4), encoded by HIBCH. PMID 10989434, 8188708, 8824301.
- hydracrylate + NAD+ -> 3-oxopropanoate + H+ + NADH in the mitochondria. MAR04497 (EC 1.1.1.59), encoded by DHCR24. PMID 13672942.
- 3-oxopropanoate + CoA + NAD+ -> acetyl-CoA + CO2 + NADH in the mitochondria. MAR04282 (EC 1.2.1.18, 1.2.1.27), encoded by ALDH6A1. PMID 10989432, 1527093, 2768248, 4285894.
- 2 H+ + malonyl-CoA + NADPH -> H2O + NADP+ + 3-oxopropionyl-CoA in the mitochondria. MAR09803, no gene assigned. Closed in the default model.
- 3-hydroxypropionyl-CoA + NADP+ -> H+ + NADPH + 3-oxopropionyl-CoA in the mitochondria. MAR09804 (EC 1.1.1.-), encoded by HSD17B14 or HSD3B7 or DHRS2 or HTATIP2 or RDH10 or MDH1B or RDH12 or CBR4 or CTBP1 or RDH13 or BDH2 or HSD11B1L or SDR9C7 or SDR16C5 or HSD11B2 or SDR42E2 or SDR42E1 or WWOX or AKR1C1 or ADH5 or AKR1B10 or HSD17B11 or AKR1C4 or HSD17B8 or AKR1B15 or RDH14. Closed in the default model.
- ATP + CoA + propanoate -> ADP + Pi + propanoyl-CoA in the cytosol. Acetate Coenzyme A Ligase (ADP-Forming) (EC 6.2.1.13), encoded by ACSS2. PMID 10843999.
- H+ + NADH + 2-Methyl-3-Oxo-Valerate <-> NAD+ + 2-Methyl-3-Hydroxy-Valerate in the cytosol. Formation of 2-Methyl-3-Hydroxy-Valerate, no gene assigned.

Genes: ACSS3, ACSS2, ACSS1, ACAD10, ACADM, ACADS, ACAD8, ACAD9, ACADSB, ACAD11, BCKDHB, DLD, DBT, BCKDHA, MLYCD, ALDH6A1, DHCR24, HIBCH, HSD17B14, HSD3B7, DHRS2, HTATIP2, RDH10, MDH1B, RDH12, CBR4, CTBP1, RDH13, BDH2, HSD11B1L, SDR9C7, SDR16C5, HSD11B2, SDR42E2, SDR42E1, WWOX, AKR1C1, ADH5, AKR1B10, HSD17B11, AKR1C4, HSD17B8, AKR1B15, RDH14, ACAT1